Nucleotide Salvage Pathway in an organism or community that the file does not name
Subsystem of SRR9274992.asm1 (Gibbons-Lab/2021_microbiome_course_data), a genome-scale metabolic model of an organism or community that the file does not name. It holds 83 reactions and 45 genes.
The model file names no subsystems; reactions are grouped by the subsystem or pathway that their identifiers have in BiGG, VMH, KEGG or MetaCyc, so a group may be only a fragment of its pathway.

1. Adenine deaminase (ADD), EC 3.5.4.2
   Adenine + H2O + H+ -> Hypoxanthine + Ammonium  (cytosol)
   Genes: k141_19_104

2. Hypoxanthine phosphoribosyltransferase (Hypoxanthine) (HXPRT), EC 2.4.2.8
   Hypoxanthine + 5-Phospho-alpha-D-ribose 1-diphosphate -> IMP + Diphosphate  (cytosol)
   Genes: k141_8_90

3. Purine-nucleoside phosphorylase (Deoxyinosine) (PUNP6), EC 2.4.2.1, 2.4.2.4
   Deoxyinosine + Phosphate <-> 2-Deoxy-D-ribose 1-phosphate + Hypoxanthine  (cytosol)

4. Thymidine phosphorylase (TMDPP), EC 2.4.2.2, 2.4.2.4
   Phosphate + Thymidine <-> 2-Deoxy-D-ribose 1-phosphate + Thymine  (cytosol)

5. Adenylate kinase (ADK1), EC 2.7.4.3
   AMP + ATP <-> 2 ADP  (cytosol)
   Genes: k141_30_27

6. Adentylate kinase (GTP) (ADK3), EC 2.7.4.10, 2.7.4.4
   AMP + GTP <-> ADP + GDP  (cytosol)
   Genes: k141_30_27

7. Adenylate cyclase (ADNCYC), EC 4.6.1.1
   ATP -> CAMP + Diphosphate  (cytosol)
   Genes: k141_29_58

8. 3',5'-cyclic-nucleotide phosphodiesterase (PDE1), EC 3.1.4.17, 3.1.4.53
   CAMP + H2O -> AMP + H+  (cytosol)

9. Adenosine kinase (ADNK1), EC 2.7.1.20, 2.7.1.74
   Adenosine + ATP -> ADP + AMP + H+  (cytosol)
   Genes: k141_30_27

10. ADPribose diphosphatase (ADPRDP), EC 3.6.1.13
   ADPribose + H2O -> AMP + 2 H+ + Alpha-D-Ribose 5-phosphate  (cytosol)
   Genes: k141_49_11 or k141_49_7

11. Adenine phosphoribosyltransferase (ADPT), EC 2.4.2.7, 2.4.2.8
   Adenine + 5-Phospho-alpha-D-ribose 1-diphosphate -> AMP + Diphosphate  (cytosol)
   Genes: k141_49_229 or k141_8_90

12. Ap4A synthetase (AP4AS), EC 2.7.7
   2 ATP + H+ -> P1,P4-Bis(5'-adenosyl) tetraphosphate + Diphosphate  (cytosol)
   Genes: k141_8_119

13. Ap4A hydrolase (AP4AH), EC 3.6.1.41
   P1,P4-Bis(5'-adenosyl) tetraphosphate + H2O -> 2 ADP + 2 H+  (cytosol)

14. ATP amine hydrolysis (spontaneous) (ATPHs), EC 3.5.4.17, 3.5.4.18
   ATP + H2O + H+ -> ITP + Ammonium  (cytosol)
   Genes: none (spontaneous)

15. Adentylate kinase (ITP) (ADK4)
   AMP + ITP <-> ADP + IDP  (cytosol)
   Genes: k141_30_27

16. Nucleoside triphosphate pyrophosphorylase (itp) (NTPP9), EC 3.6.1.-, 3.6.1.8, 3.6.1.9
   H2O + ITP -> H+ + IMP + Diphosphate  (cytosol)
   Genes: k141_22_52 or k141_2_36

17. Cytosine deaminase (CSND), EC 3.5.4.1
   Cytosine + H2O + H+ -> Ammonium + Uracil  (cytosol)
   Genes: k141_26_25 or k141_5_25

18. Dihydrouracil dehydrogenase (NAD) (DURADx), EC 1.3.1.1
   5,6-dihydrouracil + NAD+ <-> H+ + NADH + Uracil  (cytosol)
   Genes: k141_53_75

19. Pyrimidine-nucleoside phosphorylase (uracil) (PYNP2r), EC 2.4.2.2, 2.4.2.3
   Phosphate + Uridine <-> Alpha-D-Ribose 1-phosphate + Uracil  (cytosol)

20. Purine-nucleoside phosphorylase (Xanthosine) (PUNP7), EC 2.4.2.-, 2.4.2.1
   Phosphate + Xanthosine <-> Alpha-D-Ribose 1-phosphate + Xanthine  (cytosol)

21. Xanthine phosphoribosyltransferase (XPPT), EC 2.4.2.22, 2.4.2.8
   5-Phospho-alpha-D-ribose 1-diphosphate + Xanthine -> Diphosphate + Xanthosine 5'-phosphate  (cytosol)
   Genes: k141_29_44 or k141_8_90

22. Uracil phosphoribosyltransferase (UPPRT), EC 2.4.2.9
   5-Phospho-alpha-D-ribose 1-diphosphate + Uracil -> Diphosphate + UMP  (cytosol)
   Genes: k141_3_37

23. UMP kinase (UMPK), EC 2.7.4.14, 2.7.4.22, 2.7.4.4
   ATP + UMP <-> ADP + UDP  (cytosol)
   Genes: k141_10_41 or k141_49_221 or (k141_10_41 and k141_49_221)

24. Cytidylate kinase (CMP) (CYTK1), EC 2.7.4.14, 2.7.4.25
   ATP + CMP <-> ADP + CDP  (cytosol)
   Genes: k141_49_221

25. Nucleoside-diphosphate kinase (ATP:CDP) (NDPK3), EC 2.7.4.6
   ATP + CDP <-> ADP + CTP  (cytosol)
   Genes: k141_30_27

26. Nucleoside-triphosphatase (CTP) (NTP5), EC 3.6.1.15, 3.6.1.5
   CTP + H2O -> CDP + H+ + Phosphate  (cytosol)
   Genes: k141_2_37

27. Pyruvate kinase(4) (PYK4), EC 2.7.1.40
   CDP + H+ + Phosphoenolpyruvate -> CTP + Pyruvate  (cytosol)
   Genes: k141_49_12

28. Nucleoside triphosphate pyrophosphorylase (ctp) (NTPP4), EC 3.6.1.65, 3.6.1.8, 3.6.1.9
   CTP + H2O -> CMP + H+ + Diphosphate  (cytosol)
   Genes: k141_19_99 or k141_23_85

29. Ribonucleoside triphosphate reductase  CTP (RNTR3), EC 1.17.4.2
   CTP + Reduced thioredoxin -> DCTP + H2O + Oxidized thioredoxin  (cytosol)
   Genes: k141_8_12 or k141_9_4 or (k141_8_11 and k141_8_12)

30. DCTP deaminase (DCTPD), EC 3.5.4.13
   DCTP + H2O + H+ -> DUTP + Ammonium  (cytosol)
   Genes: k141_5_20

31. DUTP diphosphatase (DUTPDP), EC 3.6.1.-, 3.6.1.23, 3.6.1.9
   DUTP + H2O -> DUMP + H+ + Diphosphate  (cytosol)
   Genes: k141_22_52 or k141_2_36 or k141_51_15

32. Thymidylate synthase (TMDS), EC 2.1.1.45
   DUMP + 5,10-Methylenetetrahydrofolate -> 7,8-Dihydrofolate + DTMP  (cytosol)
   Genes: k141_8_107

33. DTMP kinase (DTMPK), EC 2.7.4.12, 2.7.4.13, 2.7.4.9
   ATP + DTMP <-> ADP + DTDP  (cytosol)
   Genes: k141_53_15

34. Nucleoside-diphosphate kinase (ATP:dTDP) (NDPK4), EC 2.7.4.6
   ATP + DTDP <-> ADP + DTTP  (cytosol)
   Genes: k141_30_27

35. Uridylate kinase (dUMP) (URIDK2r), EC 2.7.4.13, 2.7.4.4, 2.7.4.9
   ATP + DUMP <-> ADP + DUDP  (cytosol)
   Genes: k141_10_41 or k141_49_221 or k141_53_15

36. Nucleoside-diphosphate kinase (ATP:dUDP) (NDPK6), EC 2.7.4.6
   ATP + DUDP <-> ADP + DUTP  (cytosol)
   Genes: k141_30_27

37. Nucleoside-diphosphate kinase (ATP:dCDP) (NDPK7), EC 2.7.4.6
   ATP + DCDP <-> ADP + DCTP  (cytosol)
   Genes: k141_30_27

38. Nucleoside triphosphate pyrophosphorylase (dctp) (NTPP3), EC 3.6.1.12, 3.6.1.65, 3.6.1.9
   DCTP + H2O -> DCMP + H+ + Diphosphate  (cytosol)
   Genes: k141_19_99 or k141_23_85

39. Cytidylate kinase (dCMP) (CYTK2), EC 2.7.4.13, 2.7.4.14, 2.7.4.25
   ATP + DCMP <-> ADP + DCDP  (cytosol)
   Genes: k141_49_221

40. Ribonucleoside-triphosphate reductase (CTP) (flavodoxin) (RNTR3c)
   CTP + Flavodoxin (reduced) - obsolete -> DCTP + Flavodoxin (oxidized) - obsolete + H2O  (cytosol)
   Genes: k141_8_12 or (k141_8_11 and k141_8_12)

41. Ribonucleoside-diphosphate reductase (CDP) (RNDR3), EC 1.17.4.1
   CDP + Reduced thioredoxin -> DCDP + H2O + Oxidized thioredoxin  (cytosol)
   Genes: k141_5_9 or k141_9_4 or (k141_5_11 and k141_5_9) or (k141_5_11 and k141_5_8 and k141_5_9)

42. Ribonucleoside-diphosphate reductase (CDP) (glutaredoxin) (RNDR3b)
   CDP + Glutaredoxin (reduced) -> DCDP + Glutaredoxin (oxidized) + H2O  (cytosol)
   Genes: k141_5_11 and k141_5_9

43. Deoxyadenylate kinase (DADK), EC 2.7.4.11, 2.7.4.13, 2.7.4.3
   ATP + DAMP <-> ADP + DADP  (cytosol)
   Genes: k141_30_27

44. Nucleoside-diphosphate kinase (ATP:dADP) (NDPK8), EC 2.7.4.6
   ATP + DADP <-> ADP + DATP  (cytosol)
   Genes: k141_30_27

45. DATP amine hydrolysis (spontaneous) (DATPHs)
   DATP + H2O + H+ -> DITP(4-) + Ammonium  (cytosol)
   Genes: none (spontaneous)

46. Nucleoside triphosphate pyrophosphorylase (ditp) (NTPP10), EC 3.6.1.-, 3.6.1.66
   DITP(4-) + H2O -> DIMP C10H12N4O7P + H+ + Diphosphate  (cytosol)
   Genes: k141_22_52 or k141_2_36

47. 5'-nucleotidase (dIMP) (NTD12)
   DIMP C10H12N4O7P + H2O -> Deoxyinosine + Phosphate  (cytosol)

48. Diguanylate cyclase (DGUNC)
   2 GTP -> Cyclic diguanosine monophosphate + 2 Diphosphate  (cytosol)
   Genes: k141_26_1 or k141_26_7 or k141_41_34 or k141_41_35

49. GTP diphosphohydrolase (GTPH1), EC 3.6.1.5
   GTP + 2 H2O -> GMP + 2 H+ + 2 Phosphate  (cytosol)
   Genes: k141_51_14

50. Guanylate kinase (GMP:ATP) (GK1), EC 2.7.4.8
   ATP + GMP <-> ADP + GDP  (cytosol)
   Genes: k141_43_28

51. GTP amine hydrolysis (spontaneous) (GTPHs)
   GTP + H2O + H+ -> Ammonium + XTP  (cytosol)
   Genes: none (spontaneous)

52. Nucleoside triphosphate pyrophosphorylase (xtp) (NTPP11), EC 3.6.1.-, 3.6.1.66
   H2O + XTP -> H+ + Diphosphate + Xanthosine 5'-phosphate  (cytosol)
   Genes: k141_22_52 or k141_2_36

53. Guanine deaminase (GUAD), EC 3.5.4.3
   Guanine + H2O + H+ -> Ammonium + Xanthine  (cytosol)
   Genes: k141_5_25

54. Guanine phosphoribosyltransferase (GUAPRT), EC 2.4.2.22, 2.4.2.7, 2.4.2.8
   Guanine + 5-Phospho-alpha-D-ribose 1-diphosphate -> GMP + Diphosphate  (cytosol)
   Genes: k141_49_229 or k141_8_90

55. Inosine hydrolase (INSH), EC 3.2.2.1, 3.2.2.2, 3.2.2.8
   H2O + Inosine -> Hypoxanthine + D-Ribose  (cytosol)
   Genes: k141_26_80 or k141_41_26

56. Linear diguanylate phosphodiesterase (LDGUNPD)
   5-Phosphoguanylyl(3->5)guanosine + H2O -> 2 GMP + H+  (cytosol)

57. Nucleoside-diphosphate kinase (ATP:GDP) (NDPK1), EC 2.7.4.6
   ATP + GDP <-> ADP + GTP  (cytosol)
   Genes: k141_30_27

58. Nucleoside-diphosphate kinase (ATP:UDP) (NDPK2), EC 2.7.4.6
   ATP + UDP <-> ADP + UTP  (cytosol)
   Genes: k141_30_27

59. Nucleoside triphosphate pyrophosphorylase (utp) (NTPP8), EC 3.6.1.8, 3.6.1.9
   H2O + UTP -> H+ + Diphosphate + UMP  (cytosol)
   Genes: k141_22_52 or k141_2_36

60. Ribonucleoside triphosphate reductase  UTP (RNTR4), EC 1.17.4.2
   Reduced thioredoxin + UTP -> DUTP + H2O + Oxidized thioredoxin  (cytosol)
   Genes: k141_8_12 or k141_9_4 or (k141_8_11 and k141_8_12)

61. Ribonucleoside-triphosphate reductase (UTP) (flavodoxin) (RNTR4c)
   Flavodoxin (reduced) - obsolete + UTP -> DUTP + Flavodoxin (oxidized) - obsolete + H2O  (cytosol)
   Genes: k141_8_12 or (k141_8_11 and k141_8_12)

62. Nicotinate-nucleotide adenylyltransferase (NNATr), EC 2.7.7.1, 2.7.7.18
   ATP + H+ + Nicotinate D-ribonucleotide <-> Deamino-NAD+ + Diphosphate  (cytosol)
   Genes: k141_49_55

63. Nucleoside-triphosphatase (GTP) (NTP3), EC 3.6.1.15, 3.6.1.5, 3.6.5.1, 3.6.5.2, 3.6.5.3, 3.6.5.4, 3.6.5.5, 3.6.5.6
   GTP + H2O -> GDP + H+ + Phosphate  (cytosol)
   Genes: k141_30_13 or k141_49_118 or k141_6_16 or (k141_49_117 and k141_49_118)

64. Nucleoside triphosphate pyrophosphorylase (gtp) (NTPP2), EC 3.6.1.-, 3.6.1.8, 3.6.1.9
   GTP + H2O -> GMP + H+ + Diphosphate  (cytosol)
   Genes: k141_22_52 or k141_23_85 or k141_2_36 or k141_5_9

65. Nucleoside triphosphate tripolyhydrolase (NTPTP2)
   GTP + H2O -> Guanosine + Inorganic triphosphate  (cytosol)
   Genes: k141_49_170

66. Pyruvate kinase(2) (PYK2), EC 2.7.1.40
   H+ + Phosphoenolpyruvate + UDP -> Pyruvate + UTP  (cytosol)
   Genes: k141_49_12

67. Pyruvate kinase(3) (PYK3), EC 2.7.1.40
   GDP + H+ + Phosphoenolpyruvate -> GTP + Pyruvate  (cytosol)
   Genes: k141_49_12

68. Ribonucleoside-diphosphate reductase (ADP) (RNDR1), EC 1.17.4.1
   ADP + Reduced thioredoxin -> DADP + H2O + Oxidized thioredoxin  (cytosol)
   Genes: k141_5_9 or k141_9_4 or (k141_5_11 and k141_5_9) or (k141_5_11 and k141_5_8 and k141_5_9)

69. Ribonucleoside-diphosphate reductase (ADP) (glutaredoxin) (RNDR1b)
   ADP + Glutaredoxin (reduced) -> DADP + Glutaredoxin (oxidized) + H2O  (cytosol)
   Genes: k141_5_11 and k141_5_9

70. Ribonucleoside-diphosphate reductase (GDP) (RNDR2), EC 1.17.4.1
   GDP + Reduced thioredoxin -> DGDP + H2O + Oxidized thioredoxin  (cytosol)
   Genes: k141_5_9 or k141_9_4 or (k141_5_11 and k141_5_9) or (k141_5_11 and k141_5_8 and k141_5_9)

71. Deoxyguanylate kinase (dGMP:ATP) (DGK1), EC 2.7.4.12, 2.7.4.13, 2.7.4.8
   ATP + DGMP <-> ADP + DGDP  (cytosol)
   Genes: k141_43_28

72. Nucleoside-diphosphate kinase (ATP:dGDP) (NDPK5), EC 2.7.4.6
   ATP + DGDP <-> ADP + DGTP  (cytosol)
   Genes: k141_30_27

73. Nucleoside triphosphate pyrophosphorylase (dgtp) (NTPP1), EC 3.6.1.-, 3.6.1.19, 3.6.1.9
   DGTP + H2O -> DGMP + H+ + Diphosphate  (cytosol)
   Genes: k141_22_52 or k141_23_85 or k141_2_36

74. Nucleoside triphosphate tripolyhydrolase (NTPTP1), EC 3.1.5.1
   DGTP + H2O -> Deoxyguanosine + Inorganic triphosphate  (cytosol)
   Genes: k141_49_170

75. Ribonucleoside-diphosphate reductase (GDP) (glutaredoxin) (RNDR2b)
   GDP + Glutaredoxin (reduced) -> DGDP + Glutaredoxin (oxidized) + H2O  (cytosol)
   Genes: k141_5_11 and k141_5_9

76. Ribonucleoside-diphosphate reductase (UDP) (RNDR4), EC 1.17.4.1
   Reduced thioredoxin + UDP -> DUDP + H2O + Oxidized thioredoxin  (cytosol)
   Genes: k141_5_9 or k141_9_4 or (k141_5_11 and k141_5_9) or (k141_5_11 and k141_5_8 and k141_5_9)

77. Ribonucleoside-diphosphate reductase (UDP) (glutaredoxin) (RNDR4b)
   Glutaredoxin (reduced) + UDP -> DUDP + Glutaredoxin (oxidized) + H2O  (cytosol)
   Genes: k141_5_11 and k141_5_9

78. Ribonucleoside triphosphate reductase  ATP (RNTR1), EC 1.17.4.2
   ATP + Reduced thioredoxin -> DATP + H2O + Oxidized thioredoxin  (cytosol)
   Genes: k141_8_12 or k141_9_4 or (k141_8_11 and k141_8_12)

79. Ribonucleoside-triphosphate reductase (ATP) (flavodoxin) (RNTR1c)
   ATP + Flavodoxin (reduced) - obsolete -> DATP + Flavodoxin (oxidized) - obsolete + H2O  (cytosol)
   Genes: k141_8_12 or (k141_8_11 and k141_8_12)

80. Ribonucleoside triphosphate reductase  GTP (RNTR2), EC 1.17.4.2
   GTP + Reduced thioredoxin -> DGTP + H2O + Oxidized thioredoxin  (cytosol)
   Genes: k141_8_12 or k141_9_4 or (k141_8_11 and k141_8_12)

81. Ribonucleoside-triphosphate reductase (GTP) (flavodoxin) (RNTR2c)
   Flavodoxin (reduced) - obsolete + GTP -> DGTP + Flavodoxin (oxidized) - obsolete + H2O  (cytosol)
   Genes: k141_8_12 or (k141_8_11 and k141_8_12)

82. Thymidine kinase (ATP:thymidine) (TMDK1), EC 2.7.1.145, 2.7.1.21
   ATP + Thymidine -> ADP + DTMP + H+  (cytosol)
   Genes: k141_53_15

83. Xanthosine hydrolase (XTSNH), EC 3.2.2.1
   H2O + Xanthosine -> D-Ribose + Xanthine  (cytosol)
   Genes: k141_26_80

Genes: k141_19_104, k141_30_27, k141_29_58, k141_49_11, k141_49_7, k141_49_229, k141_8_90, k141_8_119, k141_26_25, k141_5_25, k141_49_221, k141_5_20, k141_43_28, k141_26_1, k141_26_7, k141_41_34, k141_41_35, k141_53_15, k141_53_75, k141_22_52, k141_2_36, k141_51_15, k141_51_14, k141_26_80, k141_41_26, k141_49_55, k141_30_13, k141_49_118, k141_6_16, k141_49_117, k141_2_37, k141_23_85, k141_5_9, k141_19_99, k141_49_170, k141_49_12, k141_9_4, k141_5_11, k141_5_8, k141_8_12, k141_8_11, k141_8_107, k141_10_41, k141_3_37, k141_29_44